One subsystem of EMBL GEMs Lactobacillus acidipiscis ACA DC 1533, a genome-scale metabolic model of Lactobacillus acidipiscis ACA DC 1533: 8 reactions and 6 genes.
The model file names no subsystems; reactions are grouped by the subsystem or pathway that their identifiers have in BiGG, VMH, KEGG or MetaCyc, so a group may be only a fragment of its pathway.

1. Tetrahydrodipicolinate acetyltransferase, EC 2.3.1.-, 2.3.1.89
   Acetyl-CoA + H2O + 2,3,4,5-Tetrahydrodipicolinate => CoA + N Acetyl L 2 amino 6 oxopimelate  (cytosol)
   Genes: dapD [WP_056988080_1]

2. Acetyl L L diaminopimelate aminotransferase
   L-Glutamate + N Acetyl L 2 amino 6 oxopimelate => 2-Oxoglutarate + N6 Acetyl LL 2 6 diaminopimelate  (cytosol)
   Genes: BQ5903_RS06280 [WP_079579167_1]

3. N6 acetyl LL 2 6 diaminoheptanedioate amidohydrolase
   H2O + N6 Acetyl LL 2 6 diaminopimelate <=> LL-2,6-Diaminoheptanedioate + Acetate  (cytosol)
   Genes: BQ5903_RS04445 [WP_079578958_1]

4. Tryptophanase  L cysteine, EC 4.4.1.1, 4.4.1.28, 4.4.1.8
   L-Cysteine + H2O => H+ + Hydrogen sulfide + Ammonium + Pyruvate  (cytosol)
   Genes: BQ5903_RS00655 [WP_010495408_1]

5. L methionine R oxide reductase  trdrd
   Reduced thioredoxin + L methionine R oxide => H2O + L-Methionine + Oxidized thioredoxin  (cytosol)
   Genes: msrB [WP_010494826_1]

6. L methionine R oxide  H2O2
   Hydrogen peroxide + L-Methionine => H2O + L methionine R oxide  (cytosol)
   Genes: msrB [WP_010494826_1]

7. L methionine S oxide reductase  H2O2
   Hydrogen peroxide + L-Methionine => H2O + L Methionine S oxide  (cytosol)
   Genes: msrA [WP_010497536_1]

8. L methionine S oxide reductase  trdrd, EC 1.8.4.13, 1.8.4.14
   Reduced thioredoxin + L Methionine S oxide => H2O + L-Methionine + Oxidized thioredoxin  (cytosol)
   Genes: msrA [WP_010497536_1]

Subsystem: Amino acids and related molecules